One subsystem of Lactobacillus paracasei subsp. paracasei JCM 8130 (Tjmoutinho/Lactobacillus), a genome-scale metabolic model of Lacticaseibacillus paracasei subsp. paracasei ATCC 25302 = DSM 5622 = JCM 8130: 6 reactions and 8 genes.
The model file names no subsystems; reactions are grouped by the subsystem or pathway that their identifiers have in BiGG, VMH, KEGG or MetaCyc, so a group may be only a fragment of its pathway.

reaction | equation | compartment | EC | gene rule | PMID
ATP:6-deoxy-L-galactose 1-phosphotransferase | ATP + L-Fucose <=> ADP + H+ + L-Fucose 1-phosphate | cytosol | 2.7.1.52 | 1226298_._3_._peg_._1326 | -
ATP:D-fructose 1-phosphotransferase | ATP + D-Fructose <=> ADP + H+ + D-fructose-1-phosphate | cytosol | 2.7.1.3 | 1226298_._3_._peg_._1994 | -
ATP:D-fructose-1-phosphate 6-phosphotransferase | ATP + D-fructose-1-phosphate <=> ADP + H+ + D-fructose-1,6-bisphosphate | cytosol | 2.7.1.56 | ((1226298_._3_._peg_._2713 or 1226298_._3_._peg_._621) and 1226298_._3_._peg_._1326) or 1226298_._3_._peg_._609 | -
D-Fructose 1-phosphate D-glyceraldehyde-3-phosphate-lyase | D-fructose-1-phosphate <=> Glycerone-phosphate + D-Glyceraldehyde | cytosol | 4.1.2.13 | 1226298_._3_._peg_._417 | -
L-Rhamnulose-1-phosphate lactaldehyde-lyase | L-Rhamnulose 1-phosphate <=> Glycerone-phosphate + L-Lactaldehyde | cytosol | 4.1.2.19 | 1226298_._3_._peg_._183 | -
D-Mannose 6-phosphate 1,6-phosphomutase | D-mannose-6-phosphate <=> D-Mannose1-phosphate | cytosol | 5.4.2.8 | 1226298_._3_._peg_._919 | -

Genes: 1226298_._3_._peg_._2713, 1226298_._3_._peg_._621, 1226298_._3_._peg_._1326, 1226298_._3_._peg_._609, 1226298_._3_._peg_._1994, 1226298_._3_._peg_._417, 1226298_._3_._peg_._183, 1226298_._3_._peg_._919

Subsystem: Fructose and mannose metabolism